One subsystem of C_beijerinckii_13821 (DriesClose/Validation-PaRMMoSaHN), a genome-scale metabolic model of an organism or community that the file does not name: 3 reactions and 7 genes.

1. 2-oxo-5-Guanidinopentanoate carboxy-lyase, EC 4.1.1.75
   H+ + 2-Oxo-5-guanidinopentanoate → CO2 + 4-Guanidinobutanal  (cytosol)
   Genes: EGBHEG_04425 or EGBHEG_04925 or EGBHEG_05630 or EGBHEG_23935
   KEGG R03178; MetaNetX MNXR102132

2. 4-Guanidinobutanal:NAD+ 1-oxidoreductase, EC 1.2.1.54
   H2O + NAD + 4-Guanidinobutanal ⇌ 2 H+ + NADH + 4-Guanidinobutanoate  (cytosol)
   Genes: EGBHEG_04120 or EGBHEG_26430 or EGBHEG_26450
   KEGG R03177; MetaNetX MNXR100083

3. 4-Guanidinobutanoate amidinohydrolase, EC 3.5.3.7
   H2O + 4-Guanidinobutanoate → Urea + GABA  (cytosol)
   KEGG R01990; MetaNetX MNXR100467

Genes: EGBHEG_04120, EGBHEG_26430, EGBHEG_26450, EGBHEG_04425, EGBHEG_04925, EGBHEG_05630, EGBHEG_23935

Subsystem: L-arginine degradation VIII (arginine oxidase pathway)